One subsystem of AGORA2 Salmonella enterica subsp enterica serovar Enteritidis str CDC 2010K 1580, a genome-scale metabolic model of Salmonella enterica subsp enterica serovar Enteritidis str CDC 2010K 1580, version 2.01: 3 reactions and 2 genes.

- 6,7-dihydrobiopterin + H+ + NADH -> NAD+ + 5,6,7,8-tetrahydrobiopterin in the cytosol. 6, 7-Dihydropteridine Reductase (EC 1.5.1.34), encoded by SEEE1580_RS29940.
- GTP + H2O -> 7,8-dihydroneopterin 3-triphosphate(4-) + Formate + H+ in the cytosol. GTP Cyclohydrolase I (EC 3.5.4.16), encoded by 882876.3.744_1.peg.
- 6,7-dihydrobiopterin + H+ + NADPH -> NADP+ + 5,6,7,8-tetrahydrobiopterin in the cytosol. NADPH:6, 7-Dihydropteridine Oxidoreductase Ec:1.5.1.34, encoded by SEEE1580_RS29940.

Subsystem: Tetrahydrobiopterin metabolism